# Phosphatidylethanolamine Biosynthesis PE(18:1(9Z)/22:1(13Z)) (SMP0082430, PW083448)

Organism: Bos taurus
Category: Metabolite Pathway / Metabolic
Propagated by homology from SMP0015279

## Reactions
1. PC(18:1(9Z)/22:1(13Z)) + L-Serine => Choline + PS(18:1(9Z)/22:1(13Z)); catalyst: Phosphatidylserine synthase 1 (PTDSS1); EC 2.7.8.-
2. Transport: PS(18:1(9Z)/22:1(13Z)) [Endoplasmic Reticulum Membrane] => PS(18:1(9Z)/22:1(13Z)) [Mitochondrial Inner Membrane]
3. PS(18:1(9Z)/22:1(13Z)) => PE(18:1(9Z)/22:1(13Z)) + Carbon dioxide; catalyst: Phosphatidylserine decarboxylase proenzyme, mitochondrial (PISD)
4. Transport: PE(18:1(9Z)/22:1(13Z)) [Endoplasmic Reticulum Membrane] => PE(18:1(9Z)/22:1(13Z)) [Mitochondrial Inner Membrane]
5. Ethanolamine + Adenosine triphosphate => Adenosine diphosphate + Hydrogen Ion + O-Phosphoethanolamine; catalyst: Choline kinase alpha (CHKA); EC 2.7.1.82
6. Cytidine triphosphate + O-Phosphoethanolamine => CDP-Ethanolamine + Pyrophosphate; catalyst: Ethanolamine-phosphate cytidylyltransferase (PCYT2); EC 2.7.7.14
7. CDP-Ethanolamine + DG(18:1(9Z)/22:1(13Z)/0:0) => Cytidine monophosphate + PE(18:1(9Z)/22:1(13Z)); catalyst: Ethanolaminephosphotransferase 1 (SELENOI)

## Linked pathways
Phosphatidylcholine Biosynthesis via PC(18:1(9Z)/22:1(13Z))

## Proteins
Phosphatidylserine decarboxylase proenzyme, mitochondrial (PISD, Q58DH2); Ethanolamine-phosphate cytidylyltransferase (PCYT2, Q5EA75); Choline kinase alpha (CHKA, F1MI39); Phosphatidylserine synthase 1 (PTDSS1, Q2KHY9); Ethanolaminephosphotransferase 1 (SELENOI, Q17QM4)

## Metabolites
Adenosine diphosphate; Adenosine triphosphate; CDP-Ethanolamine; Carbon dioxide; Choline; Cytidine monophosphate; Cytidine triphosphate; DG(18:1(9Z)/22:1(13Z)/0:0); Ethanolamine; Hydrogen Ion; L-Serine; O-Phosphoethanolamine; PC(18:1(9Z)/22:1(13Z)); PE(18:1(9Z)/22:1(13Z)); PS(18:1(9Z)/22:1(13Z)); Pyrophosphate

## Summary
Phosphatidylethanolamines (PE) are a class of phospholipids that incorporate a phosphoric acid headgroup into a diacylglycerol backbone. They are the second most abundant phospholipid in eukaryotic cell membranes, and contrary to phosphatidylcholine, it is concentrated with phosphatidylserine in the cell membrane's inner leaflet. In the visualization, all enzymes that are dark green in colour are membrane-localized. The first pathway synthesizes phosphatidylethanolamine from ethanolamine via the Kennedy pathway. First, the cytosol-localized enzyme choline/ethanolamine kinase catalyzes the conversion of choline into phosphocholine. Second, choline-phosphate cytidylyltransferase, localized to the endoplasmic reticulum membrane, catalyzes the conversion of phosphocholine to CDP-choline. Last, choline/ethanolaminephosphotransferase catalyzes phosphatidylcholine biosynthesis from CDP-choline. It requires either magnesium or manganese ions as cofactors. Phosphatidylethanolamine is also synthesized from phosphatidylserine at the mitochondrial inner membrane by phosphatidylserine decarboxylase. Phosphatidylserine, itself, is synthesized using a base-exchange reaction with phosphatidylcholine. This reaction is catalyzed by phosphatidylserine synthase which is located in the endoplasmic reticulum membrane.

## References
PMID 19393038, PMID 16305752, PMID 6859873